Lactobacillus sp. UMNPBX18 (Tjmoutinho/Lactobacillus): Reactions with no subsystem (part 2 of 2)
Organism: Lactobacillus sp. UMNPBX18
278 reactions and 209 genes.

- ADP + D-fructose-6-phosphate ⇌ AMP + 2 H+ + D-fructose-1,6-bisphosphate in the cytosol. ADP:D-fructose-6-phosphate 1-phosphotransferase (EC 2.7.1.146), encoded by 2042029_._3_._peg_._1283 or 2042029_._3_._peg_._244.
- CTP + D-fructose-6-phosphate ⇌ H+ + CDP + D-fructose-1,6-bisphosphate in the cytosol. CTP:D-fructose-6-phosphate 1-phosphotransferase (EC 2.7.1.11), encoded by 2042029_._3_._peg_._1286 or 2042029_._3_._peg_._142.
- D-mannose-6-phosphate ⇌ D-fructose-6-phosphate in the cytosol. D-mannose-6-phosphate aldose-ketose-isomerase (EC 5.3.1.8), encoded by 2042029_._3_._peg_._1852.
- D-glucose-6-phosphate ⇌ D-fructose-6-phosphate in the cytosol. D-glucose-6-phosphate aldose-ketose-isomerase (EC 5.3.1.9), encoded by 2042029_._3_._peg_._1663 or 2042029_._3_._peg_._786.
- H2O + D-Fructose 2,6-bisphosphate ⇌ Phosphate + 2 H+ + D-fructose-6-phosphate in the cytosol. beta-D-fructose-2,6-bisphosphate 2-phosphohydrolase (EC 3.1.3.46), encoded by 2042029_._3_._peg_._2106 or 2042029_._3_._peg_._2107.
- H2O + Maltoheptaose ⇌ D-Glucose + Maltohexaose in the cytosol. Maltodextrin glucosidase (maltoheptaose), encoded by 2042029_._3_._peg_._2214.
- H2O + GA1 ⇌ Galactose + GA2 in the cytosol. Gal-beta1->3GalNAc-beta1->4Gal-beta1->4Glc-beta1->1'Cer galactohydrolase (EC 3.2.1.23), encoded by 2042029_._3_._peg_._2086.
- ATP + Nucleoside phosphate ⇌ ADP + NDP in the cytosol. ATP:nucleoside-phosphate phosphotransferase (EC 2.7.4.4), encoded by 2042029_._3_._peg_._1641 or 2042029_._3_._peg_._752.
- 24 ATP + 24 D-Alanine + Myristoyllipoteichoic acid (n=24), linked, unsubstituted → 24 PPi + 24 AMP + 50 H+ + Myristoyllipoteichoic acid (n=24), linked, D-alanine substituted in the cytosol. myristoyl-lipoteichoic acid synthesis (n=24), unlinked, D-alanine substituted, encoded by 2042029_._3_._peg_._571.
- L-Serine + Homocysteine ⇌ H2O + Cystathionine in the cytosol. L-Serine hydro-lyase (adding homocysteine) (EC 4.2.1.22), encoded by 2042029_._3_._peg_._1698 or 2042029_._3_._peg_._1698.
- ATP + 1,2-Diacyl-sn-glycerol ditetradec-7-enoyl ⇌ ADP + 1,2-ditetradec-7-enoyl-sn-glycerol 3-phosphate in the cytosol. diacylglycerol kinase (n-C14:1) (EC 2.7.1.107), encoded by 2042029_._3_._peg_._1144.
- CTP + 1,2-ditetradec-7-enoyl-sn-glycerol 3-phosphate ⇌ PPi + H+ + CDP-1,2-ditetradec-7-enoylglycerol in the cytosol. CDP-diacylglycerol synthetase (n-C14:1) (EC 2.7.7.41), encoded by 2042029_._3_._peg_._387.
- H2S2O3 + O-Acetyl-L-serine + trdrd → Acetate + H+ + Sulfite + L-Cysteine + trdox in the cytosol. O3-acetyl-L-serine:thiosulfate 2-amino-2-carboxyethyltransferase (reducing, L-cysteine-forming) (EC 2.5.1.47, 2.5.1.49), encoded by 2042029_._3_._peg_._985.
- Citrate ⇌ Acetate + Oxaloacetate in the cytosol. citrate oxaloacetate-lyase (forming acetate from the pro-S carboxymethyl group of citrate) (EC 4.1.3.6), encoded by 2042029_._3_._peg_._501 or 2042029_._3_._peg_._500 or 2042029_._3_._peg_._502.
- NADH + H+ + Menaquinone 8 → NAD + Menaquinol 8 in the cytosol. NADH dehydrogenase (menaquinone-8 & 0 protons) (EC 1.6.5.3), encoded by 2042029_._3_._peg_._1414.
- NADH + H+ + 2-Demethylmenaquinone 8 ⇌ NAD + 2-Demethylmenaquinol 8 in the cytosol. quinone reductase (EC 1.6.5.2, 1.6.5.3), encoded by 2042029_._3_._peg_._1414.
- CMP-N-acetylneuraminate + GD1a ⇌ CMP + H+ + GT1b in the cytosol. rxn03185 (EC 2.4.99.8), encoded by 2042029_._3_._peg_._757.
- NAD + (R)-Mandelate ⇌ NADH + H+ + Benzoylformate in the cytosol. rxn02687 (EC 1.1.1.379, 1.2.1.-), encoded by 2042029_._3_._peg_._1954.
- H+ + 2-Aryl-2-methylmalonate ⇌ CO2 + 2-Arylpropionate in the cytosol. 2-Aryl-2-methylmalonate carboxy-lyase (EC 4.1.1.76), encoded by 2042029_._3_._peg_._1430 or 2042029_._3_._peg_._1431.
- ATP + Volemulose ⇌ ADP + Sedoheptulose 1-phosphate in the cytosol. ATP:sedoheptulose 1-phosphotransferase (EC 2.7.1.3), encoded by 2042029_._3_._peg_._947.
- NADH + 2 H+ + Riboflavin ⇌ NAD + Reduced riboflavin in the cytosol. reduced-riboflavin:NAD+ oxidoreductase (EC 1.5.1.30, 1.5.1.41), encoded by 2042029_._3_._peg_._760.
- H+ + ALCTT → CO2 + ACTN in the cytosol. 2-Acetolactate carboxy-lyase (EC 4.1.1.5), encoded by 2042029_._3_._peg_._2096.
- NAD + TTP ⇌ NADP + H+ + dTDP in the cytosol. NAD kinase (dTTP) (EC 2.7.1.23), encoded by 2042029_._3_._peg_._2115.
- H2O + gly-pro-L → Glycine + L-Proline in the cytosol. methionyl aminopeptidase, encoded by 2042029_._3_._peg_._1304 or 2042029_._3_._peg_._764.
- L-Lactate + Ubiquinone-8 → Pyruvate + Ubiquinol-8 in the cytosol. lactate oxidation (EC 1.1.2.3), encoded by 2042029_._3_._peg_._1122 or 2042029_._3_._peg_._1225 or 2042029_._3_._peg_._1372 or 2042029_._3_._peg_._1448 or 2042029_._3_._peg_._2169 or 2042029_._3_._peg_._287 or 2042029_._3_._peg_._507.
- TPP + ALCTT ⇌ Pyruvate + 2-Hydroxyethyl-ThPP in the cytosol. 2-Acetolactate pyruvate-lyase (carboxylating) (EC 2.2.1.6), encoded by 2042029_._3_._peg_._2095.
- ATP + 1,2-Diisopentadecanoyl-sn-glycerol ⇌ ADP + 1,2-diisopentadecanoyl-sn-glycerol 3-phosphate in the cytosol. isopentadecanoyl-Diacylglycerol kinase (EC 2.7.1.107), encoded by 2042029_._3_._peg_._1144.
- CTP + 1,2-diisopentadecanoyl-sn-glycerol 3-phosphate ⇌ PPi + H+ + CDP-1,2-diisopentadecanoylglycerol in the cytosol. isopentadecanoyl-phosphatidate cytidylyltransferase (EC 2.7.7.41), encoded by 2042029_._3_._peg_._387.
- H2O + H+ + Biuret ⇌ CO2 + NH3 + Urea in the cytosol. Biuret amidohydrolase (EC 3.5.1.84), encoded by 2042029_._3_._peg_._1380 or 2042029_._3_._peg_._2072.
- ATP + 1,2-Diacyl-sn-glycerol dioctadec-11-enoyl ⇌ ADP + 1,2-dioctadec-11-enoyl-sn-glycerol 3-phosphate in the cytosol. diacylglycerol kinase (n-C18:1) (EC 2.7.1.107), encoded by 2042029_._3_._peg_._1144.
- CTP + 1,2-dioctadec-11-enoyl-sn-glycerol 3-phosphate ⇌ PPi + H+ + CDP-1,2-dioctadec-11-enoylglycerol in the cytosol. CDP-diacylglycerol synthetase (n-C18:1) (EC 2.7.7.41), encoded by 2042029_._3_._peg_._387.
- ATP + 1,2-Diacyl-sn-glycerol dihexadecanoyl ⇌ ADP + 1,2-dihexadecanoyl-sn-glycerol 3-phosphate in the cytosol. diacylglycerol kinase (n-C16:0) (EC 2.7.1.107), encoded by 2042029_._3_._peg_._1144.
- CTP + 1,2-dihexadecanoyl-sn-glycerol 3-phosphate ⇌ PPi + H+ + CDP-1,2-dihexadecanoylglycerol in the cytosol. CDP-diacylglycerol synthetase (n-C16:0) (EC 2.7.7.41), encoded by 2042029_._3_._peg_._387.
- 24 ATP + 24 D-Alanine + Isopentadecanoyllipoteichoic acid (n=24), linked, unsubstituted → 24 PPi + 24 AMP + 48 H+ + Isopentadecanoyllipoteichoic acid (n=24), linked, D-alanine substituted in the cytosol. isopentadecanoyl-lipoteichoic acid synthesis (n=24), unlinked, D-alanine substituted, encoded by 2042029_._3_._peg_._571.
- NADH + H+ + 14-methyl-trans-pentadec-2-enoyl-ACP → NAD + 14-methyl-pentadecanoyl-ACP in the cytosol. 14-methyl-trans-pentadec-2-enoyl-ACP:NAD+ oxidoreductase (A-specific) (EC 1.3.1.0), encoded by 2042029_._3_._peg_._1568.
- ATP + NH3 + Undecaprenyl-diphospho-N-acetylmuramoyl-(N-acetylglucosamine)-L-alanyl-D-glutamyl-L-lysyl-D-alanyl-D-alanine → ADP + Phosphate + H+ + Undecaprenyl-diphospho-N-acetylmuramoyl-(N-acetylglucosamine)-L-alanyl-D-glutaminyl-L-lysyl-D-alanyl-D-alanine in the cytosol. Undecaprenyl-diphospho-N-acetylmuramoyl-(N-acetylglucosamine)- (EC 6.3.1.2), encoded by 2042029_._3_._peg_._121.
- NADH + H+ + 10-methyl-trans-undec-2-enoyl-ACP → NAD + 10-methyl-undecanoyl-ACP in the cytosol. 10-methyl-trans-undec-2-enoyl-ACP:NAD+ oxidoreductase (A-specific) (EC 1.3.1.0), encoded by 2042029_._3_._peg_._1568.
- Malonyl-acyl-carrierprotein- + 10-methyl-undecanoyl-ACP → CO2 + ACP + 12-methyl-3-oxo-tridecanoyl-ACP in the cytosol. 10-methyl-undecanoyl-ACP:malonyl-[acyl-carrier-protein] C-acyltransferase (decarboxylating) (EC 2.3.1.0), encoded by 2042029_._3_._peg_._1574 and 2042029_._3_._peg_._1578.
- NADH + H+ + 6-methyl-trans-hept-2-enoyl-ACP → NAD + 6-methyl-heptanoyl-ACP in the cytosol. 6-methyl-trans-hept-2-enoyl-ACP:NAD+ oxidoreductase (A-specific) (EC 1.3.1.0), encoded by 2042029_._3_._peg_._1568.
- Malonyl-acyl-carrierprotein- + 6-methyl-heptanoyl-ACP → CO2 + ACP + 8-methyl-3-oxo-nonanoyl-ACP in the cytosol. 6-methyl-heptanoyl-ACP:malonyl-[acyl-carrier-protein] C-acyltransferase (decarboxylating) (EC 2.3.1.0), encoded by 2042029_._3_._peg_._1574 and 2042029_._3_._peg_._1578.
- H+ + dATP + GMP ⇌ GDP + dADP in the cytosol. guanylate kinase (GMP:dATP), encoded by 2042029_._3_._peg_._1641 or 2042029_._3_._peg_._752.
- NAD + 5beta-Cholestane-3alpha,7alpha,26-triol ⇌ NADH + H+ + 3alpha,7alpha-Dihydroxy-5beta-cholestan-26-al in the cytosol. rxn03282 (EC 1.1.1.1), encoded by 2042029_._3_._peg_._1335 or 2042029_._3_._peg_._2217 or 2042029_._3_._peg_._513.
- H2O + Brachiose → 2 D-Glucose in the cytosol. Isomaltose 6-alpha-D-glucanohydrolase (EC 3.2.1.10), encoded by 2042029_._3_._peg_._2214.
- → RNA transcription in the cytosol. RNA transcription, encoded by (2042029_._3_._peg_._1091 or 2042029_._3_._peg_._1150) and 2042029_._3_._peg_._1340 and 2042029_._3_._peg_._1341 and 2042029_._3_._peg_._1484 and 2042029_._3_._peg_._1485 and 2042029_._3_._peg_._324 and 2042029_._3_._peg_._382 and 2042029_._3_._peg_._735 and 2042029_._3_._peg_._82.
- H2O + N-Methylhexanamide ⇌ Methanamine + Hexanoate in the cytosol. N-Methylhexanamide amidohydrolase (EC 3.5.1.39), encoded by 2042029_._3_._peg_._1401.
- alpha-D-Hexose 1-phosphate ⇌ alpha-D-Hexose 6-phosphate in the cytosol. alpha-D-Hexose 1-phosphate 1,6-phosphomutase (EC 5.4.2.2), encoded by 2042029_._3_._peg_._2060.
- 24 ATP + 24 D-Alanine + Isotetradecanoyllipoteichoic acid (n=24), linked, unsubstituted → 24 PPi + 24 AMP + 48 H+ + Isotetradecanoyllipoteichoic acid (n=24), linked, D-alanine substituted in the cytosol. isotetradecanoyl-lipoteichoic acid synthesis (n=24), unlinked, D-alanine substituted, encoded by 2042029_._3_._peg_._571.
- H2O + Ala-Leu → L-Alanine + L-Leucine in the cytosol. aminopeptidase (EC 3.4.13.18), encoded by 2042029_._3_._peg_._1304 or 2042029_._3_._peg_._764.
- NAD + Secondary alcohol ⇌ NADH + H+ + Ketone in the cytosol. Secondary_alcohol:NAD+ oxidoreductase (EC 1.1.1.1), encoded by 2042029_._3_._peg_._1335 or 2042029_._3_._peg_._2217 or 2042029_._3_._peg_._513.
- 24 UDP-glucose + Myristoyllipoteichoic acid (n=24), linked, unsubstituted ⇌ 24 UDP + Myristoyllipoteichoic acid (n=24), linked, glucose substituted in the cytosol. myristoyl-lipoteichoic acid synthesis (n=24), linked, glucose substituted (EC 2.4.1.52), encoded by 2042029_._3_._peg_._361.
- → Protein biosynthesis in the cytosol. Protein biosynthesis, encoded by (2042029_._3_._peg_._1097 or 2042029_._3_._peg_._730) and (2042029_._3_._peg_._1732 or 2042029_._3_._peg_._1760) and (2042029_._3_._peg_._214 or 2042029_._3_._peg_._311) and (2042029_._3_._peg_._549 or 2042029_._3_._peg_._990) and 2042029_._3_._peg_._1036 and 2042029_._3_._peg_._1071 and 2042029_._3_._peg_._1072 and 2042029_._3_._peg_._1131 and 2042029_._3_._peg_._1134 and 2042029_._3_._peg_._1147 and 2042029_._3_._peg_._1148 and 2042029_._3_._peg_._122 and 2042029_._3_._peg_._1233 and 2042029_._3_._peg_._1293 and 2042029_._3_._peg_._1317 and 2042029_._3_._peg_._1318 and 2042029_._3_._peg_._1319 and 2042029_._3_._peg_._1344 and 2042029_._3_._peg_._1370 and 2042029_._3_._peg_._1375 and 2042029_._3_._peg_._1386 and 2042029_._3_._peg_._1387 and 2042029_._3_._peg_._1390 and 2042029_._3_._peg_._1419 and 2042029_._3_._peg_._1423 and 2042029_._3_._peg_._1529 and 2042029_._3_._peg_._1530 and 2042029_._3_._peg_._1612 and 2042029_._3_._peg_._1756 and 2042029_._3_._peg_._1763 and 2042029_._3_._peg_._1812 and 2042029_._3_._peg_._1934 and 2042029_._3_._peg_._2152 and 2042029_._3_._peg_._2159 and 2042029_._3_._peg_._294 and 2042029_._3_._peg_._295 and 2042029_._3_._peg_._297 and 2042029_._3_._peg_._298 and 2042029_._3_._peg_._299 and 2042029_._3_._peg_._300 and 2042029_._3_._peg_._301 and 2042029_._3_._peg_._302 and 2042029_._3_._peg_._303 and 2042029_._3_._peg_._304 and 2042029_._3_._peg_._305 and 2042029_._3_._peg_._306 and 2042029_._3_._peg_._307 and 2042029_._3_._peg_._308 and 2042029_._3_._peg_._309 and 2042029_._3_._peg_._310 and 2042029_._3_._peg_._312 and 2042029_._3_._peg_._313 and 2042029_._3_._peg_._314 and 2042029_._3_._peg_._315 and 2042029_._3_._peg_._316 and 2042029_._3_._peg_._317 and 2042029_._3_._peg_._321 and 2042029_._3_._peg_._322 and 2042029_._3_._peg_._323 and 2042029_._3_._peg_._325 and 2042029_._3_._peg_._330 and 2042029_._3_._peg_._331 and 2042029_._3_._peg_._357 and 2042029_._3_._peg_._392 and 2042029_._3_._peg_._420 and 2042029_._3_._peg_._554 and 2042029_._3_._peg_._641 and 2042029_._3_._peg_._643 and 2042029_._3_._peg_._68 and 2042029_._3_._peg_._72 and 2042029_._3_._peg_._725 and 2042029_._3_._peg_._74 and 2042029_._3_._peg_._741 and 2042029_._3_._peg_._748 and 2042029_._3_._peg_._81.
- ATP + 1,2-Diisohexadecanoyl-sn-glycerol ⇌ ADP + 1,2-diisohexadecanoyl-sn-glycerol 3-phosphate in the cytosol. isohexadecanoyl-Diacylglycerol kinase (EC 2.7.1.107), encoded by 2042029_._3_._peg_._1144.
- CTP + 1,2-diisohexadecanoyl-sn-glycerol 3-phosphate ⇌ PPi + H+ + CDP-1,2-diisohexadecanoylglycerol in the cytosol. isohexadecanoyl-phosphatidate cytidylyltransferase (EC 2.7.7.41), encoded by 2042029_._3_._peg_._387.
- 24 ATP + 24 D-Alanine + Palmitoyllipoteichoic acid (n=24), linked, unsubstituted → 24 PPi + 24 AMP + 48 H+ + Palmitoyllipoteichoic acid (n=24), linked, D-alanine substituted in the cytosol. palmitoyl-lipoteichoic acid synthesis (n=24), unlinked, D-alanine substituted, encoded by 2042029_._3_._peg_._571.
- 24 ATP + 24 D-Alanine + Isohexadecanoyllipoteichoic acid (n=24), linked, unsubstituted → 24 PPi + 24 AMP + 48 H+ + Isohexadecanoyllipoteichoic acid (n=24), linked, D-alanine substituted in the cytosol. isohexadecanoyl-lipoteichoic acid synthesis (n=24), unlinked, D-alanine substituted, encoded by 2042029_._3_._peg_._571.
- 5 H2O + Dextrin → 6 D-Glucose in the cytosol. Maltodextrin glucosidase (dextrin), encoded by 2042029_._3_._peg_._2214.
- 24 UDP-glucose + Anteisopentadecanoyllipoteichoic acid (n=24), linked, unsubstituted ⇌ 24 UDP + Anteisopentadecanoyllipoteichoic acid (n=24), linked, glucose substituted in the cytosol. anteisopentadecanoyl-lipoteichoic acid synthesis (n=24), linked, glucose substituted (EC 2.4.1.52), encoded by 2042029_._3_._peg_._361.
- UDP-glucosamine ⇌ UDP-galactosamine in the cytosol. UDPglucosamine 4-epimerase (EC 5.1.3.16), encoded by 2042029_._3_._peg_._1105.
- ATP + Phycite ⇌ ADP + D-Erythritol 4-phosphate in the cytosol. ATP:erythritol 4-phosphotransferase (EC 2.7.1.27), encoded by 2042029_._3_._peg_._1687.
- hexadecanoyl-acp + Malonyl-acyl-carrierprotein- → CO2 + ACP + 3-Oxooctodecanoyl-ACP in the cytosol. 3-Oxooctodecanoyl-ACP:malonyl-[acyl-carrier-protein] C-acyltransferase (decarboxylating) (EC 2.3.1.0), encoded by 2042029_._3_._peg_._1574 and 2042029_._3_._peg_._1578.
- H2O + 5-Hydroxyisourate → CO2 + H+ + (R)-Allantoin in the cytosol. rxn04132, no gene assigned.
- L-Lactate + Menaquinone 8 → Pyruvate + Menaquinol 8 in the cytosol. L-Lactate dehydrogenase (menaquinone) (EC 1.1.2.3), encoded by 2042029_._3_._peg_._1122 or 2042029_._3_._peg_._1225 or 2042029_._3_._peg_._1372 or 2042029_._3_._peg_._1448 or 2042029_._3_._peg_._2169 or 2042029_._3_._peg_._287 or 2042029_._3_._peg_._507.
- ATP + Viomycin ⇌ ADP + H+ + O-Phosphoviomycin in the cytosol. ATP:viomycin O-phosphotransferase (EC 2.7.1.103), encoded by 2042029_._3_._peg_._1144.
- ATP + 1,2-Dianteisopentadecanoyl-sn-glycerol ⇌ ADP + 1,2-dianteisopentadecanoyl-sn-glycerol 3-phosphate in the cytosol. anteisopentadecanoyl-Diacylglycerol kinase (EC 2.7.1.107), encoded by 2042029_._3_._peg_._1144.
- CTP + 1,2-dianteisopentadecanoyl-sn-glycerol 3-phosphate ⇌ PPi + H+ + CDP-1,2-dianteisopentadecanoylglycerol in the cytosol. anteisopentadecanoyl-phosphatidate cytidylyltransferase (EC 2.7.7.41), encoded by 2042029_._3_._peg_._387.
- 24 ATP + 24 D-Alanine + Anteisopentadecanoyllipoteichoic acid (n=24), linked, unsubstituted → 24 PPi + 24 AMP + 47 H+ + Anteisopentadecanoyllipoteichoic acid (n=24), linked, D-alanine substituted in the cytosol. anteisopentadecanoyl-lipoteichoic acid synthesis (n=24), unlinked, D-alanine substituted, encoded by 2042029_._3_._peg_._571.
- ATP + Protein histidine ⇌ ADP + H+ + Protein N-pros-phosphohistidine in the cytosol. ATP:protein-L-histidine N(pi)-phosphotransferase (EC 2.7.13.1), encoded by 2042029_._3_._peg_._623.
- L-Serine + Selenohomocysteine ⇌ H2O + Selenocystathionine in the cytosol. L-Serine hydro-lyase (adding homocysteine) (EC 4.2.1.22), encoded by 2042029_._3_._peg_._1698.
- 24 UDP-glucose + Isotetradecanoyllipoteichoic acid (n=24), linked, unsubstituted ⇌ 24 UDP + Isotetradecanoyllipoteichoic acid (n=24), linked, glucose substituted in the cytosol. isotetradecanoyl-lipoteichoic acid synthesis (n=24), linked, glucose substituted (EC 2.4.1.52), encoded by 2042029_._3_._peg_._361.
- 2 GTP ⇌ PPi + H+ + GppppG in the cytosol. GTP:GTP guanylyltransferase (EC 2.7.7.45), encoded by 2042029_._3_._peg_._2212.
- CMP-N-acetylneuraminate + GM2 ⇌ CMP + H+ + GD2 in the cytosol. rxn06750 (EC 2.4.99.8), encoded by 2042029_._3_._peg_._757.
- NADH + H+ + 4-methyl-trans-pent-2-enoyl-ACP → NAD + 4-methyl-pentanoyl-ACP in the cytosol. 4-methyl-trans-pent-2-enoyl-ACP:NAD+ oxidoreductase (A-specific) (EC 1.3.1.0), encoded by 2042029_._3_._peg_._1568.
- Malonyl-acyl-carrierprotein- + 4-methyl-pentanoyl-ACP → CO2 + ACP + 6-methyl-3-oxo-heptanoyl-ACP in the cytosol. 4-methyl-pentanoyl-ACP:malonyl-[acyl-carrier-protein] C-acyltransferase (decarboxylating) (EC 2.3.1.0), encoded by 2042029_._3_._peg_._1574 and 2042029_._3_._peg_._1578.
- NADH + H+ + 12-methyl-trans-tridec-2-enoyl-ACP → NAD + 12-methyl-tridecanoyl-ACP in the cytosol. 12-methyl-trans-tridec-2-enoyl-ACP:NAD+ oxidoreductase (A-specific) (EC 1.3.1.0), encoded by 2042029_._3_._peg_._1568.
- Malonyl-acyl-carrierprotein- + 12-methyl-tridecanoyl-ACP → CO2 + ACP + 14-methyl-3-oxo-pentadecanoyl-ACP in the cytosol. 12-methyl-tridecanoyl-ACP:malonyl-[acyl-carrier-protein] C-acyltransferase (decarboxylating) (EC 2.3.1.0), encoded by 2042029_._3_._peg_._1574 and 2042029_._3_._peg_._1578.
- Protein serine ⇌ [Protein]-D-serine in the cytosol. [Protein]-L-serine epimerase (EC 5.1.1.16), encoded by 2042029_._3_._peg_._604.
- CMP-N-acetylneuraminate + alpha-N-Acetylneuraminyl-2,3-beta-D-galactosyl-R ⇌ CMP + H+ + alpha-N-Acetylneuraminyl-2,8-alpha-N-acetylneuraminyl-2,3-beta-D- galactosyl-R in the cytosol. CMP-N-acetylneuraminate:alpha-N-acetylneuraminyl-2,3-beta-D-galactoside alpha-2,8-N-acetylneuraminyltransferase (EC 2.4.99.8), encoded by 2042029_._3_._peg_._757.
- 24 UDP-glucose + Isohexadecanoyllipoteichoic acid (n=24), linked, unsubstituted ⇌ 24 UDP + Isohexadecanoyllipoteichoic acid (n=24), linked, glucose substituted in the cytosol. isohexadecanoyl-lipoteichoic acid synthesis (n=24), linked, glucose substituted (EC 2.4.1.52), encoded by 2042029_._3_._peg_._361.
- 3-Lysolecithin ⇌ 2-Lysolecithin in the cytosol. Lysolecithin 2,3-acylmutase (EC 5.4.1.1), encoded by 2042029_._3_._peg_._165 or 2042029_._3_._peg_._249.
- NAD + 3-Hydroxyisobutyrate ⇌ NADH + H+ + 3-Oxo-2-methylpropanoate in the cytosol. 3-Hydroxy-2-methylpropanoate:NAD+ oxidoreductase (EC 1.1.1.31), encoded by 2042029_._3_._peg_._1606.
- NAD + Dihydrolipoamide ⇌ NADH + H+ + Lipoamide in the cytosol. Dihydrolipoamide:NAD+ oxidoreductase (EC 1.8.1.4), encoded by 2042029_._3_._peg_._2076 or 2042029_._3_._peg_._915.
- ATP + 1,2-Diacyl-sn-glycerol didodecanoyl ⇌ ADP + 1,2-didodecanoyl-sn-glycerol 3-phosphate in the cytosol. diacylglycerol kinase (n-C12:0) (EC 2.7.1.107), encoded by 2042029_._3_._peg_._1144.
- CTP + 1,2-didodecanoyl-sn-glycerol 3-phosphate ⇌ PPi + H+ + CDP-1,2-didodecanoylglycerol in the cytosol. CDP-diacylglycerol synthetase (n-C12:0) (EC 2.7.7.41), encoded by 2042029_._3_._peg_._387.
- UDP-glucose + glucosyl-galactosyl-glucosyl-inner core oligosaccharide lipid A ⇌ UDP + glucosyl-glucosyl-galactosyl-glucosyl-inner core oligosaccharide lipid A in the cytosol. glucosyltransferase III (LPS core synthesis), encoded by 2042029_._3_._peg_._443.
- NADH + H+ + 8-methyl-trans-non-2-enoyl-ACP → NAD + 8-methyl-nonanoyl-ACP in the cytosol. 8-methyl-trans-non-2-enoyl-ACP:NAD+ oxidoreductase (A-specific) (EC 1.3.1.0), encoded by 2042029_._3_._peg_._1568.
- Malonyl-acyl-carrierprotein- + 8-methyl-nonanoyl-ACP → CO2 + ACP + 10-methyl-3-oxo-undecanoyl-ACP in the cytosol. 8-methyl-nonanoyl-ACP:malonyl-[acyl-carrier-protein] C-acyltransferase (decarboxylating) (EC 2.3.1.0), encoded by 2042029_._3_._peg_._1574 and 2042029_._3_._peg_._1578.
- ATP + NH3 + Undecaprenyl-diphospho-N-acetylmuramoyl--N-acetylglucosamine-L-ala-D-glu-meso-2-6-diaminopimeloyl-D-ala-D-ala → ADP + Phosphate + H+ + Undecaprenyl-diphospho-N-acetylmuramoyl-(N-acetylglucosamine)-L-alanyl-D-glutaminyl-meso-2,6-diaminopimeloyl-D-alanyl-D-alanine in the cytosol. Undecaprenyl-diphospho-N-acetylmuramoyl-(N-acetylglucosamine)- (EC 6.3.1.2), encoded by 2042029_._3_._peg_._121.
- AMP + Triphosphate ⇌ ADP + PPi in the cytosol. adenylate kinase (Inorganic triphosphate), encoded by 2042029_._3_._peg_._319.
- H2O + 5-Hydroxyisourate → CO2 + H+ + Allantoin in the cytosol. rxn04133, no gene assigned.
- H2O + Acetamide → NH3 + Acetate in the cytosol. Acetamide amidohydrolase (EC 3.5.1.4), encoded by 2042029_._3_._peg_._1997.
- H2O2 + trdrd → 2 H2O + trdox in the cytosol. hydrogen peroxide reductase (thioredoxin) (EC 1.11.1.-), encoded by Thioredoxin or Thioredoxin.
- NADH + H+ + trans-Octodec-2-enoyl-ACP → NAD + Octodecanoyl-ACP in the cytosol. trans-Octodec-2-enoyl-ACP:NAD+ oxidoreductase (A-specific) (EC 1.3.1.0), encoded by 2042029_._3_._peg_._1568.
- ATP + 1,2-Diisotetradecanoyl-sn-glycerol ⇌ ADP + 1,2-diisotetradecanoyl-sn-glycerol 3-phosphate in the cytosol. isotetradecanoyl-Diacylglycerol kinase (EC 2.7.1.107), encoded by 2042029_._3_._peg_._1144.
- CTP + 1,2-diisotetradecanoyl-sn-glycerol 3-phosphate ⇌ PPi + H+ + CDP-1,2-diisotetradecanoylglycerol in the cytosol. isotetradecanoyl-phosphatidate cytidylyltransferase (EC 2.7.7.41), encoded by 2042029_._3_._peg_._387.
- CMP-N-acetylneuraminate + GM1 ⇌ CMP + H+ + GD1b in the cytosol. rxn06759 (EC 2.4.99.8), encoded by 2042029_._3_._peg_._757.
- ATP + 1,2-Diacyl-sn-glycerol ditetradecanoyl ⇌ ADP + 1,2-ditetradecanoyl-sn-glycerol 3-phosphate in the cytosol. diacylglycerol kinase (n-C14:0) (EC 2.7.1.107), encoded by 2042029_._3_._peg_._1144.
- CTP + 1,2-ditetradecanoyl-sn-glycerol 3-phosphate ⇌ PPi + H+ + CDP-1,2-ditetradecanoylglycerol in the cytosol. CDP-diacylglycerol synthetase (n-C14:0) (EC 2.7.7.41), encoded by 2042029_._3_._peg_._387.
- 2-Dehydropantoate ⇌ Formaldehyde + 3-Methyl-2-oxobutanoate in the cytosol. 2-dehydropantoate formaldehyde-lyase (3-methyl-2-oxobutanoate-forming) (EC 2.1.2.11, 4.1.2.12), encoded by 2042029_._3_._peg_._1238.
- NAD + Formaldehyde + Mycothiol ⇌ NADH + H+ + S-Formylmycothiol in the cytosol. formaldehyde:NAD+ oxidoreductase (mycothiol-formylating) (EC 1.2.1.-, 1.2.1.66), encoded by 2042029_._3_._peg_._1954.
- ATP + 1,2-Diacyl-sn-glycerol dihexadec-9-enoyl ⇌ ADP + 1,2-dihexadec-9-enoyl-sn-glycerol 3-phosphate in the cytosol. diacylglycerol kinase (n-C16:1) (EC 2.7.1.107), encoded by 2042029_._3_._peg_._1144.
- CTP + 1,2-dihexadec-9-enoyl-sn-glycerol 3-phosphate ⇌ PPi + H+ + CDP-1,2-dihexadec-9-enoylglycerol in the cytosol. CDP-diacylglycerol synthetase (n-C16:1) (EC 2.7.7.41), encoded by 2042029_._3_._peg_._387.
- H+ + ocdca + Glycerophosphoglycerol → H2O + 2-Acyl-sn-glycero-3-phosphoglycerol octadecanoyl in the cytosol. Lysophospholipase L2 (2-acylglycerophosphoglycerol, n-C18:0) (EC 3.1.1.5), no gene assigned.
- H+ + ocdca + 2-Acyl-sn-glycero-3-phosphoglycerol octadecanoyl → H2O + Phosphatidylglycerol dioctadecanoyl in the cytosol. Phospholipase A1 (phosphatidylglycerol, n-C18:0) (periplasm) (EC 3.1.1.32), no gene assigned.
- 2 Phosphatidylglycerol dioctadecanoyl → Glycerol + Stearoylcardiolipin (B. subtilis) in the cytosol. stearoyl-cardiolipin synthase, no gene assigned.
- UDP-glucose + 1,2-Dianteisoheptadecanoyl-sn-glycerol → UDP + Monoglucosyl-1,2 dianteisoheptadecanoylglycerol in the cytosol. anteisoheptadecanoyl-UDP-glucosyltransferase (monoglucosyl), no gene assigned.
- UDP-glucose + Monoglucosyl-1,2 dianteisoheptadecanoylglycerol → UDP + Diglucosyl-1,2 dianteisoheptadecanoylglycerol in the cytosol. anteisoheptadecanoyl-UDP-glucosyltransferase (diglucosyl), no gene assigned.
- 24 CDPglycerol + Diglucosyl-1,2 dianteisoheptadecanoylglycerol → 24 CMP + 24 H+ + Anteisoheptadecanoyllipoteichoic acid (n=24), linked, unsubstituted in the cytosol. anteisoheptadecanoyl-lipoteichoic acid synthesis (n=24), linked, unsubstituted (EC 2.7.8.12), no gene assigned.
- 24 UDP-glucose + Anteisoheptadecanoyllipoteichoic acid (n=24), linked, unsubstituted ⇌ 24 UDP + Anteisoheptadecanoyllipoteichoic acid (n=24), linked, glucose substituted in the cytosol. anteisoheptadecanoyl-lipoteichoic acid synthesis (n=24), linked, glucose substituted (EC 2.4.1.52), encoded by 2042029_._3_._peg_._361.
- 24 ATP + 24 D-Alanine + Anteisoheptadecanoyllipoteichoic acid (n=24), linked, unsubstituted → 24 PPi + 24 AMP + 48 H+ + Anteisoheptadecanoyllipoteichoic acid (n=24), linked, D-alanine substituted in the cytosol. anteisoheptadecanoyl-lipoteichoic acid synthesis (n=24), unlinked, D-alanine substituted, encoded by 2042029_._3_._peg_._571.
- 24 UDP-N-acetylglucosamine + Anteisoheptadecanoyllipoteichoic acid (n=24), linked, unsubstituted → 24 UDP + Anteisoheptadecanoyllipoteichoic acid (n=24), linked, N-acetyl-D-glucosamine in the cytosol. anteisoheptadecanoyl-lipoteichoic acid synthesis (n=24), linked, N-acetylglucosamine substituted (EC 2.7.8.-), no gene assigned.
- H+ + Glycerophosphoethanolamine + ocdca → H2O + 2-Acyl-sn-glycero-3-phosphoethanolamine (n-C18:0) in the cytosol. Lysophospholipase L2 (2-acylglycerophosphoethanolamine, n-C18:0) (EC 3.1.1.5), no gene assigned.
- H+ + ocdca + 2-Acyl-sn-glycero-3-phosphoethanolamine (n-C18:0) → H2O + phosphatidylethanolamine dioctadecanoyl in the cytosol. Phospholipase A1 (phosphatidylethanolamine, n-C18:0) (periplasm) (EC 3.1.1.32), no gene assigned.
- O2 + 2-Octaprenyl-6-methoxyphenol → H2O + 2-Octaprenyl-6-methoxy-1,4-benzoquinone in the cytosol. 2-octaprenyl-6-methoxyphenol hydroxylase, no gene assigned.
- 2 H2O + 2 Tiglyl-CoA → O2 + 2 2-Methylbutyryl-CoA in the cytosol. (S)-2-methylbutanoyl-CoA:oxygen 2,3-oxidoreductase (EC 1.3.99.2), no gene assigned.
- H2O + 30 UDP-glucose + 30 UDP-N-acetyl-D-galactosamine → 30 UDP + 30 H+ + 30 UMP + tcam in the cytosol. TECA4S, no gene assigned.
- 45 CDPglycerol + N-Acetyl-beta-D-mannosaminyl-1,4-N-acetyl-D- glucosaminyldiphosphoundecaprenol → 45 CMP + 45 H+ + Prenol-45n teichoic acid in the cytosol. CDP-glycerol:poly(glycerophosphate) glycerophosphotransferase (EC 2.7.8.12), no gene assigned.
- 45 UDP-glucose + Prenol-45n teichoic acid ⇌ 45 UDP + Prenol-45n teichoic acid-glucose substituted in the cytosol. Poly(glycerol-phosphate) alpha-glucosyltransferase (EC 2.4.1.52), encoded by 2042029_._3_._peg_._361.
- 45 ATP + 45 D-Alanine + Prenol-45n teichoic acid → 45 PPi + 45 AMP + 90 H+ + Prenol-45n teichoic acid-alanine substituted in the cytosol. D-alanine-poly(phosphoribitol) ligase (EC 6.1.1.13), encoded by 2042029_._3_._peg_._568 and 2042029_._3_._peg_._569 and 2042029_._3_._peg_._571.
- UDP-glucose + 1,2-Diacyl-sn-glycerol dioctadecanoyl → UDP + Monoglucosyl-1,2 distearoylglycerol in the cytosol. stearoyl-UDP-glucosyltransferase (monoglucosyl), no gene assigned.
- UDP-glucose + Monoglucosyl-1,2 distearoylglycerol → UDP + Diglucosyl-1,2 distearoylglycerol in the cytosol. stearoyl-UDP-glucosyltransferase (diglucosyl), no gene assigned.
- 24 CDPglycerol + Diglucosyl-1,2 distearoylglycerol → 24 CMP + 24 H+ + Stearoyllipoteichoic acid (n=24), linked, unsubstituted in the cytosol. stearoyl-lipoteichoic acid synthesis (n=24), linked, unsubstituted (EC 2.7.8.12), no gene assigned.
- 24 UDP-glucose + Stearoyllipoteichoic acid (n=24), linked, unsubstituted ⇌ 24 UDP + Stearoyllipoteichoic acid (n=24), linked, glucose substituted in the cytosol. stearoyl-lipoteichoic acid synthesis (n=24), linked, glucose substituted (EC 2.4.1.52), encoded by 2042029_._3_._peg_._361.
- 24 ATP + 24 D-Alanine + Stearoyllipoteichoic acid (n=24), linked, unsubstituted → 24 PPi + 24 AMP + 48 H+ + Stearoyllipoteichoic acid (n=24), linked, D-alanine substituted in the cytosol. stearoyl-lipoteichoic acid synthesis (n=24), unlinked, D-alanine substituted, encoded by 2042029_._3_._peg_._571.
- 24 UDP-N-acetylglucosamine + Stearoyllipoteichoic acid (n=24), linked, unsubstituted → 24 UDP + Stearoyllipoteichoic acid (n=24), linked, N-acetyl-D-glucosamine in the cytosol. stearoyl-lipoteichoic acid synthesis (n=24), linked, N-acetylglucosamine substituted (EC 2.7.8.-), no gene assigned.
- O2 + 2 2-Octaprenylphenol → 2 2-Octaprenyl-6-hydroxyphenol in the cytosol. 2-octaprenylphenol hydroxylase, no gene assigned.
- Isopentenyldiphosphate + all-trans-Hexaprenyl diphosphate → PPi + H+ + all-trans-Heptaprenyl diphosphate in the cytosol. trans-hexaprenyltranstransferase (EC 2.5.1.-, 2.5.1.30), no gene assigned.
- Isopentenyldiphosphate + all-trans-Heptaprenyl diphosphate → PPi + H+ + Farnesylfarnesylgeraniol in the cytosol. rxn12008 (EC 2.5.1.-), no gene assigned.
- UDP-glucose + 1,2-Diisoheptadecanoyl-sn-glycerol → UDP + Monoglucosyl-1,2 diisoheptadecanoylglycerol in the cytosol. isoheptadecanoyl-UDP-glucosyltransferase (monoglucosyl), no gene assigned.
- UDP-glucose + Monoglucosyl-1,2 diisoheptadecanoylglycerol → UDP + Diglucosyl-1,2 diisoheptadecanoylglycerol in the cytosol. isoheptadecanoyl-UDP-glucosyltransferase (diglucosyl), no gene assigned.
- 24 CDPglycerol + Diglucosyl-1,2 diisoheptadecanoylglycerol → 24 CMP + 24 H+ + Isoheptadecanoyllipoteichoic acid (n=24), linked, unsubstituted in the cytosol. isoheptadecanoyl-lipoteichoic acid synthesis (n=24), linked, unsubstituted (EC 2.7.8.12), no gene assigned.
- 24 UDP-glucose + Isoheptadecanoyllipoteichoic acid (n=24), linked, unsubstituted ⇌ 24 UDP + Isoheptadecanoyllipoteichoic acid (n=24), linked, glucose substituted in the cytosol. isoheptadecanoyl-lipoteichoic acid synthesis (n=24), linked, glucose substituted (EC 2.4.1.52), encoded by 2042029_._3_._peg_._361.
- 24 ATP + 24 D-Alanine + Isoheptadecanoyllipoteichoic acid (n=24), linked, unsubstituted → 24 PPi + 24 AMP + 48 H+ + Isoheptadecanoyllipoteichoic acid (n=24), linked, D-alanine substituted in the cytosol. isoheptadecanoyl-lipoteichoic acid synthesis (n=24), unlinked, D-alanine substituted, encoded by 2042029_._3_._peg_._571.
- 24 UDP-N-acetylglucosamine + Isoheptadecanoyllipoteichoic acid (n=24), linked, unsubstituted → 24 UDP + Isoheptadecanoyllipoteichoic acid (n=24), linked, N-acetyl-D-glucosamine in the cytosol. isoheptadecanoyl-lipoteichoic acid synthesis (n=24), linked, N-acetylglucosamine substituted (EC 2.7.8.-), no gene assigned.
- ATP + H2CO3 + Holo-[carboxylase] ⇌ ADP + Phosphate + H+ + Carboxybiotin-carboxyl-carrier protein in the cytosol. biotin-carboxyl-carrier-protein:carbon-dioxide ligase (ADP-forming) (EC 6.3.4.14), encoded by 2042029_._3_._peg_._1141 and 2042029_._3_._peg_._1571 and 2042029_._3_._peg_._1573.
- Acetyl-CoA + Carboxybiotin-carboxyl-carrier protein → Malonyl-CoA + Holo-[carboxylase] in the cytosol. Acetyl-CoA:carbon-dioxide ligase (ADP-forming) (EC 6.4.1.2), encoded by 2042029_._3_._peg_._1569 and 2042029_._3_._peg_._1570.
- S-Adenosyl-L-methionine + Phospholipid olefinic fatty acid ⇌ S-Adenosyl-homocysteine + H+ + Phospholipid methylene fatty acid in the cytosol. S-Adenosyl-L-methionine:unsaturated-phospholipid methyltransferase (methenylating) (EC 2.1.1.16), encoded by 2042029_._3_._peg_._211.
- S-Adenosyl-homocysteine + H+ + Menaquinone 7 → S-Adenosyl-L-methionine + 2dmmq7 in the cytosol. S-adenosylmethione:2-demthylmenaquinone methyltransferase (menaquinone 7), no gene assigned.
- NADH + CO2 + PPi + H+ + 2dmmq7 → NAD + 1-4-Dihydroxy-2-naphthoate + all-trans-Heptaprenyl diphosphate in the cytosol. 1,4-dihydroxy-2-naphthoate octaprenyltransferase, no gene assigned.